# Cardiolipin Biosynthesis CL(i-14:0/15:0/i-21:0/a-25:0) (SMP0233257, PW235002)

Organism: Homo sapiens
Category: Metabolite Pathway / Metabolic

## Summary
Cardiolipin (CL) is an important component of the inner mitochondrial membrane where it constitutes about 20% of the total lipid composition. It is essential for the optimal function of numerous enzymes that are involved in mitochondrial energy metabolism (Wikipedia). Cardiolipin biosynthesis occurs mainly in the mitochondria, but there also exists an alternative synthesis route for CDP-diacylglycerol that takes place in the endoplasmic reticulum. This second route may supplement this pathway. All membrane-localized enzymes are coloured dark green in the image. First, dihydroxyacetone phosphate (or glycerone phosphate) from glycolysis is used by the cytosolic enzyme glycerol-3-phosphate dehydrogenase [NAD(+)] to synthesize sn-glycerol 3-phosphate. Second, the mitochondrial outer membrane enzyme glycerol-3-phosphate acyltransferase esterifies an acyl-group to the sn-1 position of sn-glycerol 3-phosphate to form 1-acyl-sn-glycerol 3-phosphate (lysophosphatidic acid or LPA). Third, the enzyme 1-acyl-sn-glycerol-3-phosphate acyltransferase converts LPA into phosphatidic acid (PA or 1,2-diacyl-sn-glycerol 3-phosphate) by esterifying an acyl-group to the sn-2 position of the glycerol backbone. PA is then transferred to the inner mitochondrial membrane to continue cardiolipin synthesis. Fourth, magnesium-dependent phosphatidate cytidylyltransferase catalyzes the conversion of PA into CDP-diacylglycerol. Fifth, CDP-diacylglycerol--glycerol-3-phosphate 3-phosphatidyltransferase synthesizes phosphatidylglycerophosphate (PGP). Sixth, phosphatidylglycerophosphatase and protein-tyrosine phosphatase dephosphorylates PGP to form phosphatidylglycerol (PG). Last, cardiolipin synthase catalyzes the synthesis of cardiolipin by transferring a phosphatidyl group from a second CDP-diacylglycerol to PG. It requires a divalent metal cation cofactor.

## Proteins
Glycerol-3-phosphate dehydrogenase [NAD(+)], cytoplasmic (GPD1, P21695); 1-Acyl-sn-glycerol-3-phosphate acyltransferase epsilon (AGPAT5, Q9NUQ2); Phosphatidate cytidylyltransferase 2 (CDS2, O95674); CDP-diacylglycerol--glycerol-3-phosphate 3-phosphatidyltransferase, mitochondrial (PGS1, Q32NB8); Phosphatidylglycerophosphatase and protein-tyrosine phosphatase 1 (PTPMT1, Q8WUK0); Cardiolipin synthase (CRLS1, Q9UJA2); Glycerol-3-phosphate acyltransferase

## Genes in the diagram
GPAM

## Metabolites
CDP-DG(i-21:0/a-25:0); Coenzyme A; Cytidine monophosphate; Cytidine triphosphate; Dihydroxyacetone phosphate; Glycerol 3-phosphate; Hydrogen Ion; Isotetradecanoyl-CoA; LysoPA(i-14:0/0:0); NAD; NADH; Pentadecanoyl-CoA; PG(16:0/16:0); Phosphate; Pyrophosphate; Water

## Reactions among these elements
1. Dihydroxyacetone phosphate + NADH => Glycerol 3-phosphate + NAD; enzyme: Glycerol-3-phosphate dehydrogenase [NAD(+)], cytoplasmic (GPD1)
2. Isotetradecanoyl-CoA + Glycerol 3-phosphate => Coenzyme A + LysoPA(i-14:0/0:0); enzyme: Glycerol-3-phosphate acyltransferase (GPAM)

## References
PMID 16678169, PMID 21173190, PMID 22409430, PMID 16460752, PMID 24549054, PMID 7772607, PMID 14702039, PMID 17974005